Model Exported from COBRA Toolbox (emilpaulitz/PCM): MetaCyc:urea cycle
Organism: Arabidopsis thaliana
5 reactions and 11 genes.

1. rxn07456 (R07641), EC 6.3.5.5
   2 Adenosine 5-triphosphate + Ammonia + Bicarbonate => 2 Adenosine 5-diphosphate + Orthophosphate + 2 H+, proton + Carbamoyl phosphate  (chloroplast)
   Genes: LOC107778194 or NW_015912380.1_prot_XP_016462461.1_55690 or NW_015833728.1_prot_XP_016505383.1_18728
   Rhea 18029, 18030; KEGG R07641; MetaNetX MNXR96486

2. 2-(Nomega-L-arginino)succinate arginine-lyase (fumarate-forming) (R01086), EC 4.3.2.1
   N-(L-Arginino)succinate <=> L-Arginine + 2 H+, proton + Fumarate  (chloroplast)
   Genes: NW_015805976.1_prot_XP_016494162.1_8602 or LOC107783840
   Rhea 24020, 24021; KEGG R01086; MetaNetX MNXR138059

3. L-arginine amidinohydrolase (R00551), EC 3.5.3.1
   H2O, water + L-Arginine <=> L-Ornithine + Urea  (chloroplast)
   Genes: ARGAH2
   Rhea 20569, 20570; KEGG R00551; MetaNetX MNXR95945
   Note: Imported from aragem model, gpr from Uniprot

4. Carbamoyl-phosphate:L-ornithine carbamoyltransferase (R01398), EC 2.1.3.3
   L-Ornithine + Carbamoyl phosphate <=> Orthophosphate + L-Citrulline  (chloroplast)
   Genes: LOC107786954 or LOC107799727 or LOC107819553 or LOC107822172
   Rhea 19513, 19514; KEGG R01398; MetaNetX MNXR102137

5. L-Citrulline:L-aspartate ligase (AMP-forming) (R01954), EC 6.3.4.5
   Adenosine 5-triphosphate + Aspartate + L-Citrulline => Diphosphate, Pyrophosphate + Adenosine 5-monophosphate + N-(L-Arginino)succinate  (chloroplast)
   Genes: NW_015911670.1_prot_XP_016461698.1_54993
   Rhea 10932, 10933; KEGG R01954; MetaNetX MNXR138060

Genes: NW_015805976.1_prot_XP_016494162.1_8602, LOC107783840, LOC107786954, LOC107799727, LOC107819553, LOC107822172, NW_015911670.1_prot_XP_016461698.1_54993, LOC107778194, NW_015912380.1_prot_XP_016462461.1_55690, NW_015833728.1_prot_XP_016505383.1_18728, ARGAH2